Arginine biosynthesis - Salmonella enterica subsp. enterica serovar Typhimurium U288
KEGG pathway setu00220
Organism: Salmonella enterica subsp. enterica serovar Typhimurium U288 (Prokaryotes > Bacteria > Enterobacteria > Salmonella)
The steps and any description are KEGG's general ones. This genome's genes are matched to them by orthology.
Only part of this genome's gene assignments is listed here.
Class: Metabolism > Amino acid metabolism

## Ornithine biosynthesis, glutamate => ornithine (module M00028, complete in this genome)
1) L-Glutamate => N-Acetyl-L-glutamate. Acetyl-CoA + L-Glutamate <=> CoA + N-Acetyl-L-glutamate (R00259, EC 2.3.1.1). Catalysed by amino-acid N-acetyltransferase: STU288_15125.
2) N-Acetyl-L-glutamate => N-Acetyl-L-glutamate 5-phosphate. ATP + N-Acetyl-L-glutamate <=> ADP + N-Acetyl-L-glutamate 5-phosphate (R02649, EC 2.7.2.8). Catalysed by acetylglutamate kinase: STU288_20765.
3) N-Acetyl-L-glutamate 5-phosphate => N-Acetyl-L-glutamate 5-semialdehyde. N-Acetyl-L-glutamate 5-semialdehyde + Orthophosphate + NADP+ <=> N-Acetyl-L-glutamate 5-phosphate + NADPH + H+ (R03443, EC 1.2.1.38). Catalysed by N-acetyl-gamma-glutamyl-phosphate reductase: argC (STU288_20760).
4) N-Acetyl-L-glutamate 5-semialdehyde => N-Acetylornithine. N-Acetylornithine + 2-Oxoglutarate <=> N-Acetyl-L-glutamate 5-semialdehyde + L-Glutamate (R02283, EC 2.6.1.11). Catalysed by acetylornithine/N-succinyldiaminopimelate aminotransferase: argD (STU288_17540).
5) N-Acetylornithine => L-Ornithine. N-Acetylornithine + H2O <=> Acetate + L-Ornithine (R00669, EC 3.5.1.16). Catalysed by acetylornithine deacetylase: STU288_20755.

## Arginine biosynthesis, ornithine => arginine (module M00844, complete in this genome)
1) Carbamoyl phosphate + L-Ornithine => L-Citrulline. Carbamoyl phosphate + L-Ornithine <=> Orthophosphate + L-Citrulline (R01398, EC 2.1.3.3). Catalysed by ornithine carbamoyltransferase: STU288_22395, STU288_22415.
2) L-Citrulline + L-Aspartate => N-(L-Arginino)succinate. ATP + L-Citrulline + L-Aspartate <=> AMP + Diphosphate + N-(L-Arginino)succinate (R01954, EC 6.3.4.5). Catalysed by argininosuccinate synthase: STU288_16650.
3) N-(L-Arginino)succinate => L-Arginine + Fumarate. N-(L-Arginino)succinate <=> Fumarate + L-Arginine (R01086, EC 4.3.2.1). Catalysed by argininosuccinate lyase: STU288_20770.

## Ornithine-ammonia cycle (module M00978, partly present)
1) Ammonia => L-Glutamine. ATP + L-Glutamate + Ammonia <=> ADP + Orthophosphate + L-Glutamine (R00253, EC 6.3.1.2). Catalysed by glutamine synthetase: glnA (STU288_20170).
2) L-Glutamine => Carbamoyl phosphate. 2 ATP + L-Glutamine + HCO3- + H2O <=> 2 ADP + Orthophosphate + L-Glutamate + Carbamoyl phosphate (R00575, EC 6.3.5.5). Catalysed by carbamoyl-phosphate synthase large subunit: carB (STU288_00335); carbamoyl-phosphate synthase small subunit: STU288_00330.
3) Carbamoyl phosphate => L-Citrulline. Reaction R01398 (STU288_22395, STU288_22415), as in step 1 of module M00844.
4) L-Citrulline => N-(L-Arginino)succinate. Reaction R01954 (STU288_16650), as in step 2 of module M00844.
5) N-(L-Arginino)succinate => L-Arginine. Reaction R01086 (STU288_20770), as in step 3 of module M00844.
6) L-Arginine => CO2 + Ammonia. Reaction R13308.

## Further reactions
- N-Acetyl-L-citrulline => L-Citrulline. N-Acetyl-L-citrulline + H2O <=> Acetate + L-Citrulline (R09107, EC 3.5.1.16). Catalysed by acetylornithine deacetylase: STU288_20755.
- L-Glutamate <=> Ammonia. L-Glutamate + NAD+ + H2O <=> 2-Oxoglutarate + Ammonia + NADH + H+ (R00243, EC 1.4.1.3). Catalysed by glutamate dehydrogenase (NAD(P)+): STU288_05340.
- Ammonia <=> Carbamoyl phosphate. ATP + Ammonia + HCO3- <=> ADP + Carbamoyl phosphate + H2O (R00150, EC 2.7.2.2). Catalysed by carbamate kinase: STU288_11710, STU288_22400.
- L-Glutamate <=> Ammonia. L-Glutamate + NADP+ + H2O <=> 2-Oxoglutarate + Ammonia + NADPH + H+ (R00248, EC 1.4.1.3, 1.4.1.4). Catalysed by glutamate dehydrogenase (NAD(P)+): STU288_05340; glutamate dehydrogenase (NADP+): STU288_02820.
- L-Arginine <=> L-Citrulline. L-Arginine + H2O <=> L-Citrulline + Ammonia (R00552, EC 3.5.3.6). Catalysed by arginine deiminase: STU288_22405.
- L-Glutamine => Ammonia. L-Glutamine + H2O <=> L-Glutamate + Ammonia (R00256, EC 3.5.1.2, 6.3.5.5). Catalysed by glutaminase: STU288_03945; carbamoyl-phosphate synthase large subunit: carB; carbamoyl-phosphate synthase small subunit: STU288_00330.
- 2-Oxoglutarate => L-Glutamate. L-Alanine + 2-Oxoglutarate <=> Pyruvate + L-Glutamate (R00258, EC 2.6.1.2). Catalysed by alanine-synthesizing transaminase: STU288_08035.
- 2-Oxoglutarate => L-Glutamate. L-Aspartate + 2-Oxoglutarate <=> Oxaloacetate + L-Glutamate (R00355, EC 2.6.1.1). Catalysed by aspartate aminotransferase: STU288_09615.

## Modules complete in this genome
- Ornithine biosynthesis, glutamate => ornithine (M00028)
- Arginine biosynthesis, ornithine => arginine (M00844)
